NAD Metabolism in Dyadobacter fermentans DSM 18053
Subsystem of EMBL GEMs Dyadobacter fermentans DSM 18053, a genome-scale metabolic model of Dyadobacter fermentans DSM 18053. It holds 3 reactions and 3 genes.
The model file names no subsystems; reactions are grouped by the subsystem or pathway that their identifiers have in BiGG, VMH, KEGG or MetaCyc, so a group may be only a fragment of its pathway.

1. Nicotinamide ribonucleotide phosphohydrolase, EC 3.1.3.5
   H2O + NMN → Phosphate + N Ribosylnicotinamide C11H15N2O5  (cytosol)
   Genes: WP_012779941.1 or WP_012779942.1 or WP_012780091.1

2. Nicotinate D-ribonucleotide synthase (ATP), EC 2.7.1.173
   ATP + Nicotinate D-ribonucleoside → ADP + H+ + Nicotinate D-ribonucleotide  (cytosol)
   Genes: WP_012779941.1 or WP_012779942.1

3. 5'-nucleotidase, EC 3.1.3.5
   H2O + Nicotinate D-ribonucleotide → Phosphate + Nicotinate D-ribonucleoside  (cytosol)
   Genes: WP_012779941.1 or WP_012780091.1